SRR9220647.asm1 (Gibbons-Lab/2021_microbiome_course_data): Transport (part 1 of 2)
Organism: an organism or community that the file does not name
210 reactions and 200 genes.
The model file names no subsystems; reactions are grouped by the subsystem or pathway that their identifiers have in BiGG, VMH, KEGG or MetaCyc, so a group may be only a fragment of its pathway.

- 2 hydroxy 3 methyl butanoate [cytosol] + H+ [cytosol] -> 2 hydroxy 3 methyl butanoate [extracellular space] + H+ [extracellular space]. 2 hydroxy 3 methylbutanoate transport, no gene assigned.
- 2 hydroxy 3 methyl pentanoate [cytosol] + H+ [cytosol] -> 2 hydroxy 3 methyl pentanoate [extracellular space] + H+ [extracellular space]. 2 hydroxy 3 methylpentanoate transport, no gene assigned.
- 2 Hydroxymethyl phenol [extracellular space] + H+ [extracellular space] <-> 2 Hydroxymethyl phenol [cytosol] + H+ [cytosol]. 2  hydroxymethyl phenol transport inout via proton symport, no gene assigned. MetaNetX MNXR94804.
- 2-Phosphoglycolate [extracellular space] + H+ [extracellular space] <-> 2-Phosphoglycolate [cytosol] + H+ [cytosol]. 2 Phosphoglycolate transport inout via proton symport, no gene assigned. MetaNetX MNXR94822.
- 3 methylbutanoic acid [cytosol] + H+ [cytosol] <-> 3 methylbutanoic acid [extracellular space] + H+ [extracellular space]. 3 methylbutanoic acid transport H symport, no gene assigned.
- 4-Hydroxy-benzyl alcohol [extracellular space] <-> 4-Hydroxy-benzyl alcohol [cytosol]. MNXR68734, no gene assigned.
- Trans 4 Hydroxy L proline [extracellular space] <-> Trans 4 Hydroxy L proline [cytosol]. Trans-4-Hydroxy-L-proline transport (transport mechanism unknown - evidence from biolog data), no gene assigned.
- Acetoacetate [extracellular space] <-> Acetoacetate [cytosol]. Acetoacetate transport (transport mechanism unknown - evidence from biolog data), no gene assigned.
- N-Acetyl-D-glucosamine [extracellular space] + Phosphoenolpyruvate [cytosol] -> N-Acetyl-D-glucosamine 6-phosphate [cytosol] + Pyruvate [cytosol]. N-Acetyl-D-glucosamine transport via PEP:Pyr PTS, encoded by k141_20_14 or (k141_170_53 and k141_170_54) or (k141_170_53 and k141_170_54 and k141_25_44) or (k141_170_53 and k141_170_54 and k141_177_28 and k141_25_44). MetaNetX MNXR95253.
- D-Galactose [extracellular space] + Phosphoenolpyruvate [cytosol] <-> D-Galactose 6-phosphate [cytosol] + Pyruvate [cytosol]. Galactose transport via PTS, encoded by k141_160_29 and k141_170_53 and k141_170_54.
- Lactose [extracellular space] + Phosphoenolpyruvate [cytosol] <-> Lactose-6-phosphate [cytosol] + Pyruvate [cytosol]. Lactose transport via PEP:Pyr PTS, encoded by k141_160_29. MetaNetX MNXR101001.
- Adenosine [extracellular space] + H+ [extracellular space] -> Adenosine [cytosol] + H+ [cytosol]. Adenosine transport in via proton symport, encoded by k141_106_32. Rhea 29987, 29988; MetaNetX MNXR95461.
- Ala-Gln [extracellular space] + ATP [cytosol] + H2O [cytosol] -> ADP [cytosol] + Ala-Gln [cytosol] + H+ [cytosol] + Phosphate [cytosol]. Dipeptide transport via ABC system ala-gln, encoded by k141_25_25.
- L-alanylglycine [extracellular space] + ATP [cytosol] + H2O [cytosol] -> ADP [cytosol] + L-alanylglycine [cytosol] + H+ [cytosol] + Phosphate [cytosol]. Dipeptide transport via ABC system ala-gly, encoded by k141_25_25.
- Ala-His [extracellular space] + ATP [cytosol] + H2O [cytosol] -> ADP [cytosol] + Ala-His [cytosol] + H+ [cytosol] + Phosphate [cytosol]. Dipeptide transport via ABC system ala-his, encoded by k141_25_25.
- Ala-Leu [extracellular space] + ATP [cytosol] + H2O [cytosol] -> ADP [cytosol] + Ala-Leu [cytosol] + H+ [cytosol] + Phosphate [cytosol]. Dipeptide transport via ABC system ala-leu, encoded by k141_25_25.
- Ala-L-Thr-L [extracellular space] + ATP [cytosol] + H2O [cytosol] -> ADP [cytosol] + Ala-L-Thr-L [cytosol] + H+ [cytosol] + Phosphate [cytosol]. Dipeptide transport via ABC system ala-thr, encoded by k141_25_25.
- L-Alanine [extracellular space] + ATP [cytosol] + H2O [cytosol] -> ADP [cytosol] + L-Alanine [cytosol] + H+ [cytosol] + Phosphate [cytosol]. L-alanine transport via ABC system, encoded by k141_170_34 or k141_170_35 or k141_173_23 or k141_173_24 or k141_176_46 or (k141_78_79 and k141_78_80 and k141_78_81 and k141_78_82). MetaNetX MNXR95703.
- Arbutin [extracellular space] + Phosphoenolpyruvate [cytosol] -> Arbutin 6-phosphate [cytosol] + Pyruvate [cytosol]. Arbutin transport via PEPPyr PTS, encoded by (k141_170_53 and k141_170_54) or (k141_170_53 and k141_183_54) or (k141_170_53 and k141_170_54 and k141_20_14). Rhea 34943, 34944; MetaNetX MNXR95932.
- L-Arabinose [extracellular space] + ATP [cytosol] + H2O [cytosol] -> ADP [cytosol] + L-Arabinose [cytosol] + H+ [cytosol] + Phosphate [cytosol]. L-arabinose transport via ABC system (EC 3.6.3.17), encoded by k141_44_39 and k141_78_61. MetaNetX MNXR95935.
- L-Arabinose [extracellular space] + H+ [extracellular space] -> L-Arabinose [cytosol] + H+ [cytosol]. L-arabinose transport via proton symport, encoded by k141_14_9 or k141_155_24. MetaNetX MNXR95936.
- L-Arginine [extracellular space] + L Ornithine [cytosol] <-> L-Arginine [cytosol] + L Ornithine [extracellular space]. Arginineornithine antiporter, encoded by k141_20_57.
- L-Ascorbate [extracellular space] + Phosphoenolpyruvate [cytosol] -> L-ascorbate-6-phosphate [cytosol] + Pyruvate [cytosol]. L-ascorbate transport via PEP:Pyr PTS, encoded by k141_114_2 and k141_170_53 and k141_170_54.
- L-Aspartate [extracellular space] + ATP [cytosol] + H2O [cytosol] -> ADP [cytosol] + L-Aspartate [cytosol] + H+ [cytosol] + Phosphate [cytosol]. L-aspartate transport via ABC system (EC 3.6.3.21), encoded by k141_170_34 or k141_170_35 or k141_173_23 or k141_173_24 or k141_176_46 or (k141_176_46 and k141_176_47) or (k141_25_15 and k141_25_16 and k141_25_18). Rhea 29039, 29040; MetaNetX MNXR96103.
- L-Aspartate [extracellular space] + H+ [extracellular space] -> L-Aspartate [cytosol] + H+ [cytosol]. L aspartate reversible transport via proton symport, encoded by k141_12_6. MetaNetX MNXR96106.
- Beta-Alanine [extracellular space] + H+ [extracellular space] -> Beta-Alanine [cytosol] + H+ [cytosol]. Beta Alanine transport in via proton symport, encoded by k141_20_46. Rhea 29459, 29460; MetaNetX MNXR96212.
- ATP [cytosol] + Biotin [extracellular space] + H2O [cytosol] -> ADP [cytosol] + Biotin [cytosol] + H+ [cytosol] + Phosphate [cytosol]. Biotin ABC transporter, encoded by k141_93_30 and k141_93_31 and k141_93_32.
- ATP [cytosol] + Cadmium [cytosol] + H2O [cytosol] -> ADP [cytosol] + Cadmium [extracellular space] + H+ [cytosol] + Phosphate [cytosol]. Cadmium transport out via ABC system (EC 3.6.3.3, 3.6.3.46), encoded by k141_176_25 or k141_197_27 or k141_99_5. Rhea 12132, 12133; MetaNetX MNXR96495.
- ATP [cytosol] + Cellobiose [extracellular space] + H2O [cytosol] -> ADP [cytosol] + Cellobiose [cytosol] + H+ [cytosol] + Phosphate [cytosol]. Cellobiose transport via ATP transporter, encoded by k141_185_34. MetaNetX MNXR96587.
- ATP [cytosol] + Choline sulfate [extracellular space] + H2O [cytosol] -> ADP [cytosol] + Choline sulfate [cytosol] + H+ [cytosol] + Phosphate [cytosol]. Choline sulfate transport in via ABC system, encoded by k141_107_1 and k141_107_2 and k141_107_3 and k141_107_4. MetaNetX MNXR96706.
- Coenzyme A [extracellular space] <-> Coenzyme A [cytosol]. COAt, no gene assigned. MetaNetX MNXR96815.
- ATP [cytosol] + L-Carnitine [extracellular space] + H2O [cytosol] -> ADP [cytosol] + L-Carnitine [cytosol] + H+ [cytosol] + Phosphate [cytosol]. L-carnitine transport via ABC system, encoded by (k141_107_4 and k141_166_18) or (k141_107_1 and k141_107_2 and k141_107_3 and k141_107_4). Rhea 38719, 38720; MetaNetX MNXR96905.
- ATP [cytosol] + L-Cysteine [extracellular space] + H2O [cytosol] -> ADP [cytosol] + L-Cysteine [cytosol] + H+ [cytosol] + Phosphate [cytosol]. L-cysteine transport via ABC system (EC 3.6.3.21), encoded by k141_170_34 or k141_170_35 or k141_173_23 or k141_173_24 or k141_176_46 or (k141_170_35 and k141_173_25 and k141_176_46). Rhea 29783, 29784; MetaNetX MNXR97025.
- Cytidine [extracellular space] + H+ [extracellular space] -> Cytidine [cytosol] + H+ [cytosol]. Cytidine transport in via proton symport, encoded by k141_106_32. Rhea 29983, 29984; MetaNetX MNXR97044.
- Chloride [extracellular space] <-> Chloride [cytosol]. Major Facilitator(MFS) TCDB:2.A.1.14.6, encoded by k141_122_18. Rhea 29823, 29824; MetaNetX MNXR96797.
- D-Alanine [extracellular space] + H+ [extracellular space] -> D-Alanine [cytosol] + H+ [cytosol]. D-alanine transport via proton symport, encoded by k141_130_19 or k141_44_3 or k141_4_16. Rhea 28903, 28904; MetaNetX MNXR97135.
- Dodecanoate (n-C12:0) [periplasm] + H+ [periplasm] -> Dodecanoate (n-C12:0) [cytosol] + H+ [cytosol]. Dodecanoate transport via proton symport, no gene assigned. MetaNetX MNXR97210.
- Dextrin [extracellular space] + H+ [extracellular space] -> Dextrin [cytosol] + H+ [cytosol]. Dextrin transport in via proton symport, no gene assigned. MetaNetX MNXR97260.
- Dihydroxyacetone [extracellular space] <-> Dihydroxyacetone [cytosol]. Dihydroxyacetone transport via facilitated diffusion, encoded by k141_25_77. MetaNetX MNXR97367.
- Ala L asp L [extracellular space] + ATP [cytosol] + H2O [cytosol] -> ADP [cytosol] + Ala L asp L [cytosol] + H+ [cytosol] + Phosphate [cytosol]. Dipeptide transport via ABC system  ala asp, encoded by k141_25_25 or (k141_173_31 and k141_173_33 and k141_173_34 and k141_173_35). Rhea 37263, 37264; MetaNetX MNXR97467.
- ATP [cytosol] + Gly glu L [extracellular space] + H2O [cytosol] -> ADP [cytosol] + Gly glu L [cytosol] + H+ [cytosol] + Phosphate [cytosol]. Dipeptide transport via ABC system  gly glu, encoded by k141_25_25 or (k141_173_31 and k141_173_33 and k141_173_34 and k141_173_35). MetaNetX MNXR97468.
- ATP [cytosol] + H2O [cytosol] + Met L ala L C8H16N2O3S [extracellular space] -> ADP [cytosol] + H+ [cytosol] + Met L ala L C8H16N2O3S [cytosol] + Phosphate [cytosol]. Dipeptide transport via ABC system  met ala, encoded by k141_25_25 or (k141_173_31 and k141_173_33 and k141_173_34 and k141_173_35). MetaNetX MNXR97470.
- ATP [cytosol] + Gly asp L [extracellular space] + H2O [cytosol] -> ADP [cytosol] + Gly asp L [cytosol] + H+ [cytosol] + Phosphate [cytosol]. Dipeptide transport via ABC system  gly asp, encoded by k141_25_25 or (k141_173_31 and k141_173_33 and k141_173_34 and k141_173_35). MetaNetX MNXR142734.
- ATP [cytosol] + Gly pro L C7H12N2O3 [extracellular space] + H2O [cytosol] -> ADP [cytosol] + Gly pro L C7H12N2O3 [cytosol] + H+ [cytosol] + Phosphate [cytosol]. Dipeptide transport via ABC system  gly pro L, encoded by k141_25_25 or (k141_173_31 and k141_173_33 and k141_173_34 and k141_173_35). MetaNetX MNXR97472.
- ATP [cytosol] + Cys Gly [extracellular space] + H2O [cytosol] -> ADP [cytosol] + Cys Gly [cytosol] + H+ [cytosol] + Phosphate [cytosol]. Dipeptide transport via ABC system  cgly, encoded by k141_25_25 or (k141_173_31 and k141_173_33 and k141_173_34 and k141_173_35). MetaNetX MNXR96656.
- Ala L glu L [extracellular space] + ATP [cytosol] + H2O [cytosol] -> ADP [cytosol] + Ala L glu L [cytosol] + H+ [cytosol] + Phosphate [cytosol]. Dipeptide transport via ABC system  ala glu, encoded by k141_25_25 or (k141_173_31 and k141_173_33 and k141_173_34 and k141_173_35). MetaNetX MNXR97474.
- ATP [cytosol] + Gly asn L [extracellular space] + H2O [cytosol] -> ADP [cytosol] + Gly asn L [cytosol] + H+ [cytosol] + Phosphate [cytosol]. Dipeptide transport via ABC system  gly asn, encoded by k141_25_25 or (k141_173_31 and k141_173_33 and k141_173_34 and k141_173_35). MetaNetX MNXR97479.
- 5'-deoxyribose [cytosol] -> 5'-deoxyribose [extracellular space]. 5-Deoxy-D-ribose transport by diffusion, no gene assigned.
- H+ [extracellular space] + D-Serine [extracellular space] -> H+ [cytosol] + D-Serine [cytosol]. D-serine transport via proton symport, encoded by k141_130_19 or k141_44_3 or k141_4_16. MetaNetX MNXR97798.
- ATP [cytosol] + Fe2+ [extracellular space] + H2O [cytosol] -> ADP [cytosol] + Fe2+ [cytosol] + H+ [cytosol] + Phosphate [cytosol]. Iron (II) transport via ABC system, encoded by k141_155_73 or k141_93_52 or k141_93_53 or k141_93_54 or k141_93_55 or (k141_142_6 and k141_142_8) or (k141_142_6 and k141_93_55) or (k141_155_72 and k141_155_73) or (k141_142_7 and k141_142_8 and k141_93_55). MetaNetX MNXR99504.
- ATP [cytosol] + Fe(III)dicitrate [extracellular space] + H2O [cytosol] -> ADP [cytosol] + 2 Citrate [cytosol] + Iron (Fe3+) [cytosol] + H+ [cytosol] + Phosphate [cytosol]. Iron transport from ferric-dicitrate via ABC system, encoded by k141_142_6.
- Acetate [extracellular space] + Citrate [cytosol] -> Acetate [cytosol] + Citrate [extracellular space]. Citrate transport via acetate antiport, encoded by k141_160_79. MetaNetX MNXR96723.
- Citrate [extracellular space] + H+ [extracellular space] + Magnesium [extracellular space] -> Citrate [cytosol] + H+ [cytosol] + Magnesium [cytosol]. Citrate transport in via Mg complex, encoded by k141_177_8. MetaNetX MNXR96740.
- Magnesium [cytosol] <-> Magnesium [extracellular space]. Magnesium transport in/out via permease (no H+), encoded by k141_114_77 or k141_139_21 or k141_155_41 or k141_155_67 or k141_52_9 or k141_57_1 or k141_66_22. Rhea 29827, 29828; MetaNetX MNXR101507.
- H+ [extracellular space] + Isocitrate [extracellular space] + Magnesium [extracellular space] -> H+ [cytosol] + Isocitrate [cytosol] + Magnesium [cytosol]. Isocitrate transport in via Mg complex, encoded by k141_177_8. MetaNetX MNXR100786.
- ATP [cytosol] + H2O [cytosol] + Magnesium [extracellular space] -> ADP [cytosol] + H+ [cytosol] + Magnesium [cytosol] + Phosphate [cytosol]. Magnesium transport via ABC system (EC 3.6.3.2), encoded by k141_20_39 or k141_57_1. Rhea 10260, 10261; MetaNetX MNXR101505.
- Citrate [extracellular space] + H+ [extracellular space] + Manganese [extracellular space] -> Citrate [cytosol] + H+ [cytosol] + Manganese [cytosol]. Citrate transport in via Mn complex, encoded by k141_177_8. MetaNetX MNXR96741.
- 2 H+ [extracellular space] + Manganese [cytosol] -> 2 H+ [cytosol] + Manganese [extracellular space]. Mn2t, encoded by k141_183_45.
- ATP [cytosol] + H2O [cytosol] + Manganese [extracellular space] -> ADP [cytosol] + H+ [cytosol] + Manganese [cytosol] + Phosphate [cytosol]. Manganese transport via ABC system (EC 3.6.3.35), encoded by k141_73_19 or (k141_4_14 and k141_4_15) or (k141_4_13 and k141_4_14 and k141_4_15) or (k141_4_13 and k141_4_14 and k141_58_3) or (k141_4_14 and k141_4_15 and k141_58_2). Rhea 17365, 17366; MetaNetX MNXR101680.
- H+ [extracellular space] + Manganese [extracellular space] -> H+ [cytosol] + Manganese [cytosol]. Manganese transport in via proton symport, encoded by k141_183_45 or k141_58_4. Rhea 29007, 29008; MetaNetX MNXR101681.
- Citrate [extracellular space] + H+ [extracellular space] + Nickel [extracellular space] -> Citrate [cytosol] + H+ [cytosol] + Nickel [cytosol]. Citrate transport in via Ni complex, encoded by k141_177_8. MetaNetX MNXR96742.
- Nickel [cytosol] <-> Nickel [extracellular space]. Nickel transport in/out via permease(noH+), no gene assigned. Rhea 29831, 29832; MetaNetX MNXR101958.
- ATP [cytosol] + H2O [cytosol] + Nickel [extracellular space] -> ADP [cytosol] + H+ [cytosol] + Nickel [cytosol] + Phosphate [cytosol]. Nickel transport via ABC system (EC 3.6.3.24), encoded by k141_20_41 or k141_52_5 or k141_93_43. Rhea 15557, 15558; MetaNetX MNXR101959.
- Citrate [extracellular space] + Co2+ [extracellular space] + H+ [extracellular space] -> Citrate [cytosol] + Co2+ [cytosol] + H+ [cytosol]. Citrate transport in via Co complex, encoded by k141_177_8. MetaNetX MNXR96743.
- Co2+ [cytosol] <-> Co2+ [extracellular space]. Cobalt (Co+2) transport via diffusion (extracellular to cytoplasm), encoded by k141_114_77 or k141_139_21 or k141_52_9 or k141_57_1 or k141_66_22. Rhea 28578, 28579; MetaNetX MNXR96821.
- ATP [cytosol] + Co2+ [extracellular space] + H2O [cytosol] -> ADP [cytosol] + Co2+ [cytosol] + H+ [cytosol] + Phosphate [cytosol]. Cobalt transport via ABC system, encoded by k141_114_34 or k141_52_5 or k141_93_31 or (k141_93_30 and k141_93_31 and k141_93_32). Rhea 32779, 32780; MetaNetX MNXR96862.
- Calcium [extracellular space] + Citrate [extracellular space] + H+ [extracellular space] -> Calcium [cytosol] + Citrate [cytosol] + H+ [cytosol]. Citrate transport in via Ca complex, encoded by k141_177_8. MetaNetX MNXR96744.
- ATP [cytosol] + Calcium [cytosol] + H2O [cytosol] -> ADP [cytosol] + Calcium [extracellular space] + H+ [cytosol] + Phosphate [cytosol]. Calcium efflux  via ABC system (EC 3.6.3.8), encoded by k141_107_7 or k141_14_16 or k141_24_5. Rhea 18105, 18106; MetaNetX MNXR96435.
- Citrate [extracellular space] + H+ [extracellular space] + Zinc [extracellular space] -> Citrate [cytosol] + H+ [cytosol] + Zinc [cytosol]. Citrate transport in via Zn complex, encoded by k141_177_8. MetaNetX MNXR96745.
- ATP [cytosol] + 2 Citrate [extracellular space] + Iron (Fe3+) [extracellular space] + H2O [cytosol] -> ADP [cytosol] + 2 Citrate [cytosol] + Iron (Fe3+) [cytosol] + H+ [cytosol] + Phosphate [cytosol]. Iron  III  dicitrate transport via ABC system, encoded by k141_142_6 or k141_168_28 or k141_45_9 or k141_93_52. MetaNetX MNXR99538.
- ATP [cytosol] + Iron (Fe3+) [extracellular space] + H2O [cytosol] -> ADP [cytosol] + Iron (Fe3+) [cytosol] + H+ [cytosol] + Phosphate [cytosol]. Iron (III) transport via ABC system (EC 3.6.3.30), encoded by k141_114_26 or k141_142_7 or k141_177_23 or k141_45_9 or k141_4_15 or k141_58_3 or k141_93_52 or (k141_142_6 and k141_142_8) or (k141_142_7 and k141_177_23) or (k141_142_7 and k141_185_34) or (k141_142_7 and k141_4_15) or (k141_142_7 and k141_58_3) or (k141_177_23 and k141_93_52) or (k141_4_15 and k141_93_52) or (k141_58_3 and k141_93_52). Rhea 12332, 12333; MetaNetX MNXR99525.
- D-Fructose [extracellular space] + Phosphoenolpyruvate [cytosol] -> D-Fructose 1-phosphate [cytosol] + Pyruvate [cytosol]. D-fructose transport via PEP:Pyr PTS, encoded by k141_114_61 or k141_122_15 or (k141_139_8 and k141_139_9) or (k141_29_4 and k141_29_5) or (k141_9_3 and k141_9_4) or (k141_114_61 and k141_114_63 and k141_80_9) or (k141_114_61 and k141_170_53 and k141_170_54) or (k141_114_62 and k141_170_53 and k141_170_54) or (k141_114_63 and k141_170_53 and k141_170_54) or (k141_122_15 and k141_170_53 and k141_170_54) or (k141_201_8 and k141_80_10 and k141_80_9) or (k141_80_10 and k141_80_8 and k141_80_9) or (k141_201_7 and k141_201_8 and k141_80_10 and k141_80_9) or (k141_170_53 and k141_170_54 and k141_201_10 and k141_201_7 and k141_201_8 and k141_201_9). MetaNetX MNXR99661.
- Fumarate [extracellular space] + H+ [extracellular space] -> Fumarate [cytosol] + H+ [cytosol]. Fumarate reversible transport via symport, encoded by k141_78_51. MetaNetX MNXR99713.
- D-Galactonate [extracellular space] + H+ [extracellular space] -> D-Galactonate [cytosol] + H+ [cytosol]. D-galactonate transport via proton symport, reversible, encoded by k141_106_12. Rhea 29835, 29836; MetaNetX MNXR99960.
- D Galactarate [extracellular space] + H+ [extracellular space] -> D Galactarate [cytosol] + H+ [cytosol]. Galactarate transport in via proton symport, encoded by k141_106_12. MetaNetX MNXR99962.
- ATP [cytosol] + Galactomannan(n=4 repeat units mannose, alpha-1,4 man) [extracellular space] + H2O [cytosol] -> ADP [cytosol] + Galactomannan(n=4 repeat units mannose, alpha-1,4 man) [cytosol] + H+ [cytosol] + Phosphate [cytosol]. Galactomannan transport via ABC system, encoded by k141_173_31 and k141_173_33 and k141_173_34 and k141_173_35 and k141_173_36. MetaNetX MNXR99989.
- ATP [cytosol] + Galactomannan(n=6 repeat units mannose, alpha-1,4 man) [extracellular space] + H2O [cytosol] -> ADP [cytosol] + Galactomannan(n=6 repeat units mannose, alpha-1,4 man) [cytosol] + H+ [cytosol] + Phosphate [cytosol]. Galactomannan transport via ABC system, encoded by k141_173_31 and k141_173_33 and k141_173_34 and k141_173_35 and k141_173_36. MetaNetX MNXR99994.
- Galactitol [extracellular space] + Phosphoenolpyruvate [cytosol] -> Galactitol 1-phosphate [cytosol] + Pyruvate [cytosol]. Galactitol transport via PEP:Pyr PTS, encoded by (k141_170_53 and k141_170_54) or (k141_197_11 and k141_3_13) or (k141_197_11 and k141_197_13 and k141_3_13) or (k141_197_11 and k141_197_13 and k141_3_25) or (k141_170_53 and k141_170_54 and k141_197_11 and k141_3_13). MetaNetX MNXR100018.
- D-Galacturonate [extracellular space] + H+ [extracellular space] -> D-Galacturonate [cytosol] + H+ [cytosol]. D-galacturonate transport via proton symport, reversible, encoded by k141_106_12. MetaNetX MNXR100020.
- ATP [cytosol] + D-Galactose [extracellular space] + H2O [cytosol] -> ADP [cytosol] + D-Galactose [cytosol] + H+ [cytosol] + Phosphate [cytosol]. D-galactose transport via ABC system (EC 3.6.3.17), encoded by k141_166_20. MetaNetX MNXR100023.
- D-Galactose [extracellular space] + H+ [extracellular space] -> D-Galactose [cytosol] + H+ [cytosol]. D galactose transport in via proton symport, encoded by k141_155_24. Rhea 29019, 29020; MetaNetX MNXR100026.
- D-Glucosamine [extracellular space] + Phosphoenolpyruvate [cytosol] -> D-Glucosamine 6-phosphate [cytosol] + Pyruvate [cytosol]. D-glucosamine transport via PEP:Pyr PTS, encoded by k141_130_9 or k141_20_14 or (k141_170_53 and k141_170_54) or (k141_170_53 and k141_170_54 and k141_25_44). MetaNetX MNXR100034.
- D Gluconate [extracellular space] + H+ [extracellular space] -> D Gluconate [cytosol] + H+ [cytosol]. D gluconate transport via proton symport, no gene assigned. Rhea 28831, 28832; MetaNetX MNXR100209.
- D-Glucuronate [extracellular space] + H+ [extracellular space] -> D-Glucuronate [cytosol] + H+ [cytosol]. D-glucuronate transport via proton symport, reversible, encoded by k141_106_12 or k141_20_8. Rhea 28955, 28956; MetaNetX MNXR100234.
- ATP [cytosol] + D-Glucose [extracellular space] + H2O [cytosol] -> ADP [cytosol] + D-Glucose [cytosol] + H+ [cytosol] + Phosphate [cytosol]. D-glucose transport via ABC system (EC 3.6.3.17), encoded by k141_14_8 or k141_166_20 or (k141_14_8 and k141_14_9 and k141_80_1) or (k141_166_20 and k141_166_21 and k141_80_1). MetaNetX MNXR100236.
- D-Glucose [extracellular space] + Phosphoenolpyruvate [cytosol] -> D-Glucose 6-phosphate [cytosol] + Pyruvate [cytosol]. D-glucose transport via PEP:Pyr PTS, encoded by k141_177_28 or k141_197_90 or k141_20_14 or (k141_20_4 and k141_28_49) or (k141_114_61 and k141_170_53 and k141_170_54) or (k141_114_62 and k141_170_53 and k141_170_54) or (k141_114_63 and k141_170_53 and k141_170_54) or (k141_170_53 and k141_170_54 and k141_25_44) or (k141_170_53 and k141_170_54 and k141_20_5 and k141_25_44) or (k141_170_53 and k141_170_54 and k141_25_44 and k141_54_8). MetaNetX MNXR100237.
- ATP [cytosol] + L-Glutamine [extracellular space] + H2O [cytosol] -> ADP [cytosol] + L-Glutamine [cytosol] + H+ [cytosol] + Phosphate [cytosol]. L-glutamine transport via ABC system (EC 3.6.3.21), encoded by k141_135_12 or k141_170_34 or k141_170_35 or k141_173_23 or k141_173_24 or k141_176_46 or k141_64_26 or (k141_176_46 and k141_25_15) or (k141_73_16 and k141_73_17) or (k141_25_15 and k141_25_16 and k141_25_17 and k141_25_18). Rhea 29895, 29896; MetaNetX MNXR100258.
- ATP [cytosol] + Beta-1,3/1,4-glucan (Barley, n=6, Glc beta1->3,4 Glc) [extracellular space] + H2O [cytosol] -> ADP [cytosol] + Beta-1,3/1,4-glucan (Barley, n=6, Glc beta1->3,4 Glc) [cytosol] + H+ [cytosol] + Phosphate [cytosol]. Glucan transport via ATP transporter, no gene assigned. MetaNetX MNXR100279.
- ATP [cytosol] + Beta-1,3/1,4-glucan (Barley, n=4, Glc beta1->3,4 Glc) [extracellular space] + H2O [cytosol] -> ADP [cytosol] + Beta-1,3/1,4-glucan (Barley, n=4, Glc beta1->3,4 Glc) [cytosol] + H+ [cytosol] + Phosphate [cytosol]. Glucan transport via ATP transporter, no gene assigned. MetaNetX MNXR100280.
- ATP [cytosol] + L-Glutamate [extracellular space] + H2O [cytosol] -> ADP [cytosol] + L-Glutamate [cytosol] + H+ [cytosol] + Phosphate [cytosol]. L-glutamate transport via ABC system (EC 3.6.3.21), encoded by k141_170_34 or k141_170_35 or k141_173_23 or k141_173_24 or k141_176_46 or (k141_170_34 and k141_170_35) or (k141_176_46 and k141_176_47) or (k141_25_15 and k141_25_16 and k141_25_18). Rhea 29035, 29036; MetaNetX MNXR100299.
- L-Glutamate [extracellular space] + H+ [extracellular space] -> L-Glutamate [cytosol] + H+ [cytosol]. L glutamate transport via proton symport  reversible, encoded by k141_12_6. MetaNetX MNXR100300.
- L-Glutamate [extracellular space] + Sodium [extracellular space] -> L-Glutamate [cytosol] + Sodium [cytosol]. Na+/glutamate symport, encoded by k141_12_6 or k141_78_51. Rhea 29031, 29032; MetaNetX MNXR100285.
- ATP [cytosol] + Glycine betaine [extracellular space] + H2O [cytosol] -> ADP [cytosol] + Glycine betaine [cytosol] + H+ [cytosol] + Phosphate [cytosol]. Glycine betaine transport via ABC system, encoded by k141_166_17 or (k141_107_4 and k141_166_18) or (k141_155_76 and k141_155_77) or (k141_166_17 and k141_166_18) or (k141_107_1 and k141_107_2 and k141_107_3 and k141_107_4). Rhea 32783, 32784; MetaNetX MNXR100314.
- ATP [cytosol] + Glycerol 3-phosphate [extracellular space] + H2O [cytosol] -> ADP [cytosol] + Glycerol 3-phosphate [cytosol] + H+ [cytosol] + Phosphate [cytosol]. Sn-Glycerol 3-phosphate transport via ABC system (EC 3.6.3.20), encoded by (k141_14_8 and k141_30_12) or (k141_14_8 and k141_14_9 and k141_80_1). Rhea 21668, 21669; MetaNetX MNXR100320.
- ATP [cytosol] + Gly-Cys [extracellular space] + H2O [cytosol] -> ADP [cytosol] + Gly-Cys [cytosol] + Phosphate [cytosol]. Gly-Cys ABC transporters, encoded by k141_25_25.
- ATP [cytosol] + Gly-Gln [extracellular space] + H2O [cytosol] -> ADP [cytosol] + Gly-Gln [cytosol] + H+ [cytosol] + Phosphate [cytosol]. Dipeptide transport via ABC system gly-gln, encoded by k141_25_25.
- ATP [cytosol] + Glycine-glycine-glutamine tripeptide [extracellular space] + H2O [cytosol] -> ADP [cytosol] + Glycine-glycine-glutamine tripeptide [cytosol] + H+ [cytosol] + Phosphate [cytosol]. Tripeptide transport, encoded by k141_25_25.
- ATP [cytosol] + Gly-Leu [extracellular space] + H2O [cytosol] -> ADP [cytosol] + Gly-Leu [cytosol] + Phosphate [cytosol]. Gly-Leu ABC transporters, encoded by k141_25_25.
- ATP [cytosol] + Gly-Met [extracellular space] + H2O [cytosol] -> ADP [cytosol] + Gly-Met [cytosol] + H+ [cytosol] + Phosphate [cytosol]. Dipeptide transport via ABC system gly-met, encoded by k141_25_25.
- ATP [cytosol] + Gly-Phe [extracellular space] + H2O [cytosol] -> ADP [cytosol] + Gly-Phe [cytosol] + Phosphate [cytosol]. Gly-Phe ABC transporters, encoded by k141_25_25.
- ATP [cytosol] + Gly-Tyr [extracellular space] + H2O [cytosol] -> ADP [cytosol] + Gly-Tyr [cytosol] + Phosphate [cytosol]. Gly-Try ABC transporters, encoded by k141_25_25.
- ATP [cytosol] + Glycine [periplasm] + H2O [cytosol] -> ADP [cytosol] + Glycine [cytosol] + H+ [cytosol] + Phosphate [cytosol]. Glycine transport via ABC system, encoded by (k141_170_35 and k141_73_16) or (k141_78_79 and k141_78_80 and k141_78_81 and k141_78_82). MetaNetX MNXR100367.
- ATP [cytosol] + Reduced glutathione [extracellular space] + H2O [cytosol] -> ADP [cytosol] + Reduced glutathione [cytosol] + H+ [cytosol] + Phosphate [cytosol]. Glutathione transport, encoded by k141_166_9 or k141_93_41 or (k141_166_9 and k141_93_43) or (k141_170_35 and k141_176_46).
- Hydrogen sulfide [cytosol] <-> Hydrogen sulfide [extracellular space]. H2s transport (diffusion), spontaneous (no gene). MetaNetX MNXR100494.
- ATP [cytosol] + H2O [cytosol] + Bicarbonate [extracellular space] -> ADP [cytosol] + H+ [cytosol] + Bicarbonate [cytosol] + Phosphate [cytosol]. Bicarbonate transport via ABC, encoded by k141_166_13. MetaNetX MNXR96227.
- ATP [cytosol] + H2O [cytosol] + Protoheme [extracellular space] -> ADP [cytosol] + H+ [cytosol] + Protoheme [cytosol] + Phosphate [cytosol]. Heme transport via ABC system (EC 3.6.3.41), encoded by k141_142_7. Rhea 19261, 19262; MetaNetX MNXR100597.
- ATP [cytosol] + H2O [cytosol] + Hexanesulfonate [extracellular space] -> ADP [cytosol] + H+ [cytosol] + Hexanesulfonate [cytosol] + Phosphate [cytosol]. Hexanesulfonate transport via ABC system, encoded by k141_166_13. MetaNetX MNXR100620.